Staphylococcus_intermedius_ATCC_27335 (opencobra/cobratoolbox): Glycine, serine, alanine and threonine metabolism
Organism: Staphylococcus intermedius
11 reactions and 12 genes.

reaction | equation | compartment | EC | gene rule | PMID
aspartate kinase, irreversible | ATP + L-aspartate(1-) → ADP + 4-Phospho-L-aspartate | cytosol | - | g.31991.CDS.790 | -
aspartate-semialdehyde dehydrogenase | hydrogenphosphate + Nicotinamide adenine dinucleotide phosphate + L-Aspartate 4-semialdehyde ⇌ proton + Nicotinamide adenine dinucleotide phosphate - reduced + 4-Phospho-L-aspartate | cytosol | 1.2.1.11 | g.31991.CDS.1041 or g.31991.CDS.1041 | -
choline dehydrogenase | Nicotinamide adenine dinucleotide + Choline → proton + Nicotinamide adenine dinucleotide - reduced + betaine aldehyde | cytosol | 1.1.1, 1.1.1.1 | g.31991.CDS.735 or g.31991.CDS.19 or g.31991.CDS.981 or g.31991.CDS.1395 | -
glycine cleavage complex | 5,6,7,8-Tetrahydrofolate + S-Aminomethyldihydrolipoylprotein → Ammonium + Dihydrolipolprotein + 5,10-Methylenetetrahydrofolate | cytosol | 2.1.2.10 | g.31991.CDS.737 | -
glycine hydroxymethyltransferase, reversible | 5,6,7,8-Tetrahydrofolate + L-serine ⇌ Water + Glycine + 5,10-Methylenetetrahydrofolate | cytosol | 2.1.2.1 | g.31991.CDS.1354 | -
homoserine dehydrogenase (NADH) | Nicotinamide adenine dinucleotide + L-homoserine ⇌ proton + Nicotinamide adenine dinucleotide - reduced + L-Aspartate 4-semialdehyde | cytosol | - | g.31991.CDS.1232 or g.31991.CDS.1232 | -
homoserine dehydrogenase (NADPH) | Nicotinamide adenine dinucleotide phosphate + L-homoserine ⇌ proton + Nicotinamide adenine dinucleotide phosphate - reduced + L-Aspartate 4-semialdehyde | cytosol | 1.1.1.3 | g.31991.CDS.1232 or g.31991.CDS.1232 | -
homoserine kinase | ATP + L-homoserine → proton + ADP + O-phosphonato-L-homoserine(2-) | cytosol | 2.7.1.39 | g.31991.CDS.1633 | -
threonine synthase | Water + O-phosphonato-L-homoserine(2-) → hydrogenphosphate + L-threonine | cytosol | 4.2.3.1 | g.31991.CDS.670 | -
L-threonine deaminase | L-threonine → 2-Oxobutanoate + Ammonium | cytosol | 4.3.1.19 | - | -
phosphoserine phosphatase (L-serine) | Water + O-Phospho-L-serine → hydrogenphosphate + L-serine | cytosol | 3.1.3.3 | g.31991.CDS.1123 | -

Genes: g.31991.CDS.1041, g.31991.CDS.790, g.31991.CDS.735, g.31991.CDS.19, g.31991.CDS.981, g.31991.CDS.1395, g.31991.CDS.737, g.31991.CDS.1354, g.31991.CDS.1232, g.31991.CDS.1633, g.31991.CDS.1123, g.31991.CDS.670